Pathway: Metabolic pathways - Draconibacterium orientale (part 1 of 7)
KEGG pathway dori01100
Organism: Draconibacterium orientale (Prokaryotes > Bacteria > Bacteroidota > Draconibacterium)
The steps and any description are KEGG's general ones. This genome's genes are matched to them by orthology.
Class: Pathway map

## Fatty acid biosynthesis, elongation (module M00083, complete in this genome)
(1) Acetyl-[acyl-carrier protein] + Malonyl-[acyl-carrier protein] <=> Acetoacetyl-[acp]. Acetyl-[acyl-carrier protein] + Malonyl-[acyl-carrier protein] <=> Acetoacetyl-[acp] + CO2 + Acyl-carrier protein (R04355, EC 2.3.1.179). Catalysed by 3-oxoacyl-[acyl-carrier-protein] synthase II: FH5T_05515, FH5T_14880.
(2) Acetoacetyl-[acp] <=> (3R)-3-Hydroxybutanoyl-[acyl-carrier protein]. (3R)-3-Hydroxybutanoyl-[acyl-carrier protein] + NADP+ <=> Acetoacetyl-[acp] + NADPH + H+ (R04533, EC 1.1.1.100). Catalysed by 3-oxoacyl-[acyl-carrier protein] reductase: FH5T_19110, FH5T_20855.
(3) (3R)-3-Hydroxybutanoyl-[acyl-carrier protein] <=> But-2-enoyl-[acyl-carrier protein]. (3R)-3-Hydroxybutanoyl-[acyl-carrier protein] <=> But-2-enoyl-[acyl-carrier protein] + H2O (R04428, EC 4.2.1.59). Catalysed by UDP-3-O-[3-hydroxymyristoyl] N-acetylglucosamine deacetylase / 3-hydroxyacyl-[acyl-carrier-protein] dehydratase: FH5T_05050.
(4) But-2-enoyl-[acyl-carrier protein] <=> Butyryl-[acp]. Butyryl-[acp] + NAD+ <=> But-2-enoyl-[acyl-carrier protein] + NADH + H+ (R04429, EC 1.3.1.9). Catalysed by enoyl-[acyl-carrier protein] reductase I: FH5T_19435; enoyl-[acyl-carrier protein] reductase II: FH5T_21015. Alternatively: Butyryl-[acp] + NADP+ <=> But-2-enoyl-[acyl-carrier protein] + NADPH + H+ (R04430, EC 1.3.1.10). Catalysed by enoyl-[acyl-carrier protein] reductase I: FH5T_19435.
(5) Butyryl-[acp] + Malonyl-[acyl-carrier protein] <=> 3-Oxohexanoyl-[acp]. Butyryl-[acp] + Malonyl-[acyl-carrier protein] <=> 3-Oxohexanoyl-[acp] + CO2 + Acyl-carrier protein (R04952, EC 2.3.1.179). Catalysed by 3-oxoacyl-[acyl-carrier-protein] synthase II: FH5T_05515, FH5T_14880.
(6) 3-Oxohexanoyl-[acp] <=> (3R)-3-Hydroxyhexanoyl-[acyl-carrier protein]. (3R)-3-Hydroxyhexanoyl-[acyl-carrier protein] + NADP+ <=> 3-Oxohexanoyl-[acp] + NADPH + H+ (R04953, EC 1.1.1.100). Catalysed by 3-oxoacyl-[acyl-carrier protein] reductase: FH5T_19110, FH5T_20855.
(7) (3R)-3-Hydroxyhexanoyl-[acyl-carrier protein] <=> trans-Hex-2-enoyl-[acp]. (3R)-3-Hydroxyhexanoyl-[acyl-carrier protein] <=> trans-Hex-2-enoyl-[acp] + H2O (R04954, EC 4.2.1.59). Catalysed by UDP-3-O-[3-hydroxymyristoyl] N-acetylglucosamine deacetylase / 3-hydroxyacyl-[acyl-carrier-protein] dehydratase: FH5T_05050.
(8) trans-Hex-2-enoyl-[acp] <=> Hexanoyl-[acp]. Hexanoyl-[acp] + NAD+ <=> trans-Hex-2-enoyl-[acp] + NADH + H+ (R04955, EC 1.3.1.9). Catalysed by enoyl-[acyl-carrier protein] reductase I: FH5T_19435; enoyl-[acyl-carrier protein] reductase II: FH5T_21015. Alternatively: Hexanoyl-[acp] + NADP+ <=> trans-Hex-2-enoyl-[acp] + NADPH + H+ (R04956, EC 1.3.1.10). Catalysed by enoyl-[acyl-carrier protein] reductase I: FH5T_19435.
(9) Hexanoyl-[acp] + Malonyl-[acyl-carrier protein] <=> 3-Oxooctanoyl-[acp]. Hexanoyl-[acp] + Malonyl-[acyl-carrier protein] <=> 3-Oxooctanoyl-[acp] + CO2 + Acyl-carrier protein (R04957, EC 2.3.1.179). Catalysed by 3-oxoacyl-[acyl-carrier-protein] synthase II: FH5T_05515, FH5T_14880.
(10) 3-Oxooctanoyl-[acp] <=> (3R)-3-Hydroxyoctanoyl-[acyl-carrier protein]. (3R)-3-Hydroxyoctanoyl-[acyl-carrier protein] + NADP+ <=> 3-Oxooctanoyl-[acp] + NADPH + H+ (R04536, EC 1.1.1.100). Catalysed by 3-oxoacyl-[acyl-carrier protein] reductase: FH5T_19110, FH5T_20855.
(11) (3R)-3-Hydroxyoctanoyl-[acyl-carrier protein] <=> trans-Oct-2-enoyl-[acp]. (3R)-3-Hydroxyoctanoyl-[acyl-carrier protein] <=> trans-Oct-2-enoyl-[acp] + H2O (R04537, EC 4.2.1.59). Catalysed by UDP-3-O-[3-hydroxymyristoyl] N-acetylglucosamine deacetylase / 3-hydroxyacyl-[acyl-carrier-protein] dehydratase: FH5T_05050.
(12) trans-Oct-2-enoyl-[acp] <=> Octanoyl-[acp]. Octanoyl-[acp] + NAD+ <=> trans-Oct-2-enoyl-[acp] + NADH + H+ (R04958, EC 1.3.1.9). Catalysed by enoyl-[acyl-carrier protein] reductase I: FH5T_19435; enoyl-[acyl-carrier protein] reductase II: FH5T_21015. Alternatively: Octanoyl-[acp] + NADP+ <=> trans-Oct-2-enoyl-[acp] + NADPH + H+ (R04959, EC 1.3.1.10). Catalysed by enoyl-[acyl-carrier protein] reductase I: FH5T_19435.
(13) Octanoyl-[acp] + Malonyl-[acyl-carrier protein] <=> 3-Oxodecanoyl-[acp]. Octanoyl-[acp] + Malonyl-[acyl-carrier protein] <=> 3-Oxodecanoyl-[acp] + CO2 + Acyl-carrier protein (R04960, EC 2.3.1.179). Catalysed by 3-oxoacyl-[acyl-carrier-protein] synthase II: FH5T_05515, FH5T_14880.
(14) 3-Oxodecanoyl-[acp] <=> (3R)-3-Hydroxydecanoyl-[acyl-carrier protein]. (3R)-3-Hydroxydecanoyl-[acyl-carrier protein] + NADP+ <=> 3-Oxodecanoyl-[acp] + NADPH (R04534, EC 1.1.1.100). Catalysed by 3-oxoacyl-[acyl-carrier protein] reductase: FH5T_19110, FH5T_20855.
(15) (3R)-3-Hydroxydecanoyl-[acyl-carrier protein] <=> trans-Dec-2-enoyl-[acp]. (3R)-3-Hydroxydecanoyl-[acyl-carrier protein] <=> trans-Dec-2-enoyl-[acp] + H2O (R04535, EC 4.2.1.59). Catalysed by UDP-3-O-[3-hydroxymyristoyl] N-acetylglucosamine deacetylase / 3-hydroxyacyl-[acyl-carrier-protein] dehydratase: FH5T_05050.
(16) trans-Dec-2-enoyl-[acp] <=> Decanoyl-[acp]. Decanoyl-[acp] + NAD+ <=> trans-Dec-2-enoyl-[acp] + NADH + H+ (R04961, EC 1.3.1.9). Catalysed by enoyl-[acyl-carrier protein] reductase I: FH5T_19435; enoyl-[acyl-carrier protein] reductase II: FH5T_21015. Alternatively: Decanoyl-[acp] + NADP+ <=> trans-Dec-2-enoyl-[acp] + NADPH + H+ (R04962, EC 1.3.1.10). Catalysed by enoyl-[acyl-carrier protein] reductase I: FH5T_19435.
(17) Decanoyl-[acp] + Malonyl-[acyl-carrier protein] <=> 3-Oxododecanoyl-[acp]. Decanoyl-[acp] + Malonyl-[acyl-carrier protein] <=> 3-Oxododecanoyl-[acp] + CO2 + Acyl-carrier protein (R04963, EC 2.3.1.179). Catalysed by 3-oxoacyl-[acyl-carrier-protein] synthase II: FH5T_05515, FH5T_14880.
(18) 3-Oxododecanoyl-[acp] <=> (3R)-3-Hydroxydodecanoyl-[acyl-carrier protein]. (3R)-3-Hydroxydodecanoyl-[acyl-carrier protein] + NADP+ <=> 3-Oxododecanoyl-[acp] + NADPH + H+ (R04964, EC 1.1.1.100). Catalysed by 3-oxoacyl-[acyl-carrier protein] reductase: FH5T_19110, FH5T_20855.
(19) (3R)-3-Hydroxydodecanoyl-[acyl-carrier protein] <=> trans-Dodec-2-enoyl-[acp]. (3R)-3-Hydroxydodecanoyl-[acyl-carrier protein] <=> trans-Dodec-2-enoyl-[acp] + H2O (R04965, EC 4.2.1.59). Catalysed by UDP-3-O-[3-hydroxymyristoyl] N-acetylglucosamine deacetylase / 3-hydroxyacyl-[acyl-carrier-protein] dehydratase: FH5T_05050.
(20) trans-Dodec-2-enoyl-[acp] <=> Dodecanoyl-[acyl-carrier protein]. Dodecanoyl-[acyl-carrier protein] + NAD+ <=> trans-Dodec-2-enoyl-[acp] + NADH + H+ (R04724, EC 1.3.1.9). Catalysed by enoyl-[acyl-carrier protein] reductase I: FH5T_19435; enoyl-[acyl-carrier protein] reductase II: FH5T_21015. Alternatively: Dodecanoyl-[acyl-carrier protein] + NADP+ <=> trans-Dodec-2-enoyl-[acp] + NADPH + H+ (R04725, EC 1.3.1.10). Catalysed by enoyl-[acyl-carrier protein] reductase I: FH5T_19435.
(21) Dodecanoyl-[acyl-carrier protein] + Malonyl-[acyl-carrier protein] <=> 3-Oxotetradecanoyl-[acp]. Dodecanoyl-[acyl-carrier protein] + Malonyl-[acyl-carrier protein] <=> 3-Oxotetradecanoyl-[acp] + CO2 + Acyl-carrier protein (R04726, EC 2.3.1.179). Catalysed by 3-oxoacyl-[acyl-carrier-protein] synthase II: FH5T_05515, FH5T_14880.
(22) 3-Oxotetradecanoyl-[acp] <=> (3R)-3-Hydroxytetradecanoyl-[acyl-carrier protein]. (3R)-3-Hydroxytetradecanoyl-[acyl-carrier protein] + NADP+ <=> 3-Oxotetradecanoyl-[acp] + NADPH + H+ (R04566, EC 1.1.1.100). Catalysed by 3-oxoacyl-[acyl-carrier protein] reductase: FH5T_19110, FH5T_20855.
(23) (3R)-3-Hydroxytetradecanoyl-[acyl-carrier protein] <=> trans-Tetradec-2-enoyl-[acp]. (3R)-3-Hydroxytetradecanoyl-[acyl-carrier protein] <=> trans-Tetradec-2-enoyl-[acp] + H2O (R04568, EC 4.2.1.59). Catalysed by UDP-3-O-[3-hydroxymyristoyl] N-acetylglucosamine deacetylase / 3-hydroxyacyl-[acyl-carrier-protein] dehydratase: FH5T_05050.
(24) trans-Tetradec-2-enoyl-[acp] <=> Tetradecanoyl-[acp]. Tetradecanoyl-[acp] + NAD+ <=> trans-Tetradec-2-enoyl-[acp] + NADH + H+ (R04966, EC 1.3.1.9). Catalysed by enoyl-[acyl-carrier protein] reductase I: FH5T_19435; enoyl-[acyl-carrier protein] reductase II: FH5T_21015. Alternatively: Tetradecanoyl-[acp] + NADP+ <=> trans-Tetradec-2-enoyl-[acp] + NADPH + H+ (R04967, EC 1.3.1.10). Catalysed by enoyl-[acyl-carrier protein] reductase I: FH5T_19435.
(25) Tetradecanoyl-[acp] + Malonyl-[acyl-carrier protein] <=> 3-Oxohexadecanoyl-[acp]. Tetradecanoyl-[acp] + Malonyl-[acyl-carrier protein] <=> 3-Oxohexadecanoyl-[acp] + CO2 + Acyl-carrier protein (R04968, EC 2.3.1.179). Catalysed by 3-oxoacyl-[acyl-carrier-protein] synthase II: FH5T_05515, FH5T_14880.
(26) 3-Oxohexadecanoyl-[acp] <=> (3R)-3-Hydroxypalmitoyl-[acyl-carrier protein]. (3R)-3-Hydroxypalmitoyl-[acyl-carrier protein] + NADP+ <=> 3-Oxohexadecanoyl-[acp] + NADPH + H+ (R04543, EC 1.1.1.100). Catalysed by 3-oxoacyl-[acyl-carrier protein] reductase: FH5T_19110, FH5T_20855.
(27) (3R)-3-Hydroxypalmitoyl-[acyl-carrier protein] <=> trans-Hexadec-2-enoyl-[acp]. (3R)-3-Hydroxypalmitoyl-[acyl-carrier protein] <=> trans-Hexadec-2-enoyl-[acp] + H2O (R04544, EC 4.2.1.59). Catalysed by UDP-3-O-[3-hydroxymyristoyl] N-acetylglucosamine deacetylase / 3-hydroxyacyl-[acyl-carrier-protein] dehydratase: FH5T_05050.
(28) trans-Hexadec-2-enoyl-[acp] <=> Hexadecanoyl-[acp]. Hexadecanoyl-[acp] + NAD+ <=> trans-Hexadec-2-enoyl-[acp] + NADH + H+ (R04969, EC 1.3.1.9). Catalysed by enoyl-[acyl-carrier protein] reductase I: FH5T_19435; enoyl-[acyl-carrier protein] reductase II: FH5T_21015. Alternatively: Hexadecanoyl-[acp] + NADP+ <=> trans-Hexadec-2-enoyl-[acp] + NADPH + H+ (R04970, EC 1.3.1.10). Catalysed by enoyl-[acyl-carrier protein] reductase I: FH5T_19435.

## Citrate cycle (TCA cycle, Krebs cycle) (module M00009, complete in this genome)
(1) Acetyl-CoA + Oxaloacetate <=> Citrate. Citrate + CoA <=> Acetyl-CoA + H2O + Oxaloacetate (R00351, EC 2.3.3.1). Catalysed by citrate synthase: FH5T_13590.
(2) Citrate <=> Isocitrate. Citrate <=> cis-Aconitate + H2O (R01325, EC 4.2.1.3). Catalysed by aconitate hydratase: FH5T_13605. Then: Isocitrate <=> cis-Aconitate + H2O (R01900, EC 4.2.1.3). Catalysed by aconitate hydratase: FH5T_13605. Alternatively: Citrate <=> Isocitrate (R01324, EC 4.2.1.3). Catalysed by aconitate hydratase: FH5T_13605.
(3) Isocitrate <=> 2-Oxoglutarate. Isocitrate + NADP+ <=> Oxalosuccinate + NADPH + H+ (R01899, EC 1.1.1.42). Catalysed by isocitrate dehydrogenase: FH5T_13595, FH5T_13600. Then: Oxalosuccinate <=> 2-Oxoglutarate + CO2 (R00268, EC 1.1.1.42). Catalysed by isocitrate dehydrogenase: FH5T_13595, FH5T_13600. Alternatively: Isocitrate + NADP+ <=> 2-Oxoglutarate + CO2 + NADPH + H+ (R00267, EC 1.1.1.42). Catalysed by isocitrate dehydrogenase: FH5T_13595, FH5T_13600.
(4) 2-Oxoglutarate + Enzyme N6-(lipoyl)lysine => [Dihydrolipoyllysine-residue succinyltransferase] S-succinyldihydrolipoyllysine. 2-Oxoglutarate + Thiamin diphosphate <=> 3-Carboxy-1-hydroxypropyl-ThPP + CO2 (R00621, EC 1.2.4.2). Catalysed by 2-oxoglutarate dehydrogenase E1 component: FH5T_00055. Then: 3-Carboxy-1-hydroxypropyl-ThPP + Enzyme N6-(lipoyl)lysine <=> [Dihydrolipoyllysine-residue succinyltransferase] S-succinyldihydrolipoyllysine + Thiamin diphosphate (R03316, EC 1.2.4.2). Catalysed by 2-oxoglutarate dehydrogenase E1 component: FH5T_00055. Alternatively: 2-Oxoglutarate + Enzyme N6-(lipoyl)lysine <=> [Dihydrolipoyllysine-residue succinyltransferase] S-succinyldihydrolipoyllysine + CO2 (R01700, EC 1.2.4.2). Catalysed by 2-oxoglutarate dehydrogenase E1 component: FH5T_00055.
(5) [Dihydrolipoyllysine-residue succinyltransferase] S-succinyldihydrolipoyllysine => Succinyl-CoA + Enzyme N6-(dihydrolipoyl)lysine. Succinyl-CoA + Enzyme N6-(dihydrolipoyl)lysine <=> CoA + [Dihydrolipoyllysine-residue succinyltransferase] S-succinyldihydrolipoyllysine (R02570, EC 2.3.1.61). Catalysed by 2-oxoglutarate dehydrogenase E2 component (dihydrolipoamide succinyltransferase): FH5T_18930.
(6) Enzyme N6-(dihydrolipoyl)lysine <=> Enzyme N6-(lipoyl)lysine. Enzyme N6-(dihydrolipoyl)lysine + NAD+ <=> Enzyme N6-(lipoyl)lysine + NADH + H+ (R07618, EC 1.8.1.4). Catalysed by dihydrolipoyl dehydrogenase: FH5T_01005, FH5T_12570.
Alternative to steps 4-5: 2-Oxoglutarate <=> Succinyl-CoA. 2 Reduced ferredoxin + Succinyl-CoA + CO2 + 2 H+ <=> 2 Oxidized ferredoxin + 2-Oxoglutarate + CoA (R01197, EC 1.2.7.11, 1.2.7.3). Catalysed by 2-oxoglutarate/2-oxoacid ferredoxin oxidoreductase subunit alpha: FH5T_16490, FH5T_21890; 2-oxoglutarate/2-oxoacid ferredoxin oxidoreductase subunit beta: FH5T_16495, FH5T_21885; 2-oxoglutarate ferredoxin oxidoreductase subunit delta: FH5T_16485; 2-oxoglutarate ferredoxin oxidoreductase subunit gamma: FH5T_16500.
(7) Succinyl-CoA <=> Succinate. ATP + Succinate + CoA <=> ADP + Orthophosphate + Succinyl-CoA (R00405, EC 6.2.1.5). Catalysed by succinyl-CoA synthetase alpha subunit: FH5T_10935; succinyl-CoA synthetase beta subunit: sucC (FH5T_10930).
(8) Succinate <=> Fumarate. Quinone + Succinate <=> Hydroquinone + Fumarate (R02164, EC 1.3.5.1). Catalysed by succinate dehydrogenase flavoprotein subunit: sdhA (FH5T_08625); succinate dehydrogenase iron-sulfur subunit: FH5T_08635; succinate dehydrogenase cytochrome b subunit: FH5T_08620.
(9) Fumarate <=> (S)-Malate. (S)-Malate <=> Fumarate + H2O (R01082, EC 4.2.1.2). Catalysed by fumarate hydratase, class I: FH5T_21185; fumarate hydratase, class II: fumC (FH5T_13150).
(10) (S)-Malate <=> Oxaloacetate. (S)-Malate + NAD+ <=> Oxaloacetate + NADH + H+ (R00342, EC 1.1.1.37). Catalysed by malate dehydrogenase: FH5T_10725.

## Tetrahydrofolate biosynthesis, GTP => THF (module M00126, complete in this genome)
(1) GTP <=> Formamidopyrimidine nucleoside triphosphate. GTP + H2O <=> Formamidopyrimidine nucleoside triphosphate (R00428, EC 3.5.4.16). Catalysed by GTP cyclohydrolase IA: FH5T_01440, FH5T_16280.
(2) Formamidopyrimidine nucleoside triphosphate <=> 2,5-Diaminopyrimidine nucleoside triphosphate. Formamidopyrimidine nucleoside triphosphate + H2O <=> 2,5-Diaminopyrimidine nucleoside triphosphate + Formate (R05046, EC 3.5.4.16). Catalysed by GTP cyclohydrolase IA: FH5T_01440, FH5T_16280.
(3) 2,5-Diaminopyrimidine nucleoside triphosphate <=> 2,5-Diamino-6-(5'-triphosphoryl-3',4'-trihydroxy-2'-oxopentyl)-amino-4-oxopyrimidine (R05048, EC 3.5.4.16). Catalysed by GTP cyclohydrolase IA: FH5T_01440, FH5T_16280.
(4) 2,5-Diamino-6-(5'-triphosphoryl-3',4'-trihydroxy-2'-oxopentyl)-amino-4-oxopyrimidine <=> 7,8-Dihydroneopterin 3'-triphosphate. 7,8-Dihydroneopterin 3'-triphosphate + H2O <=> 2,5-Diamino-6-(5'-triphosphoryl-3',4'-trihydroxy-2'-oxopentyl)-amino-4-oxopyrimidine (R04639, EC 3.5.4.16). Catalysed by GTP cyclohydrolase IA: FH5T_01440, FH5T_16280.
(5) 7,8-Dihydroneopterin 3'-triphosphate <=> Dihydroneopterin phosphate. Reaction R04638. No gene is listed for this step.
(6) Dihydroneopterin phosphate <=> 7,8-Dihydroneopterin. Reaction R04621. No gene is listed for this step.
Alternative to steps 5-6: 7,8-Dihydroneopterin 3'-triphosphate <=> 7,8-Dihydroneopterin. 7,8-Dihydroneopterin 3'-triphosphate + 3 H2O <=> 7,8-Dihydroneopterin + 3 Orthophosphate (R04620, EC 3.1.3.1). Catalysed by alkaline phosphatase: FH5T_11810.
(7) 7,8-Dihydroneopterin <=> 6-(Hydroxymethyl)-7,8-dihydropterin. 7,8-Dihydroneopterin <=> Glycolaldehyde + 6-(Hydroxymethyl)-7,8-dihydropterin (R03504, EC 4.1.2.25). Catalysed by 7,8-dihydroneopterin aldolase/epimerase/oxygenase: FH5T_12000; dihydroneopterin aldolase / 2-amino-4-hydroxy-6-hydroxymethyldihydropteridine diphosphokinase: FH5T_11295.
(8) 6-(Hydroxymethyl)-7,8-dihydropterin <=> 6-Hydroxymethyl-7,8-dihydropterin diphosphate. ATP + 6-(Hydroxymethyl)-7,8-dihydropterin <=> AMP + 6-Hydroxymethyl-7,8-dihydropterin diphosphate (R03503, EC 2.7.6.3). Catalysed by 2-amino-4-hydroxy-6-hydroxymethyldihydropteridine diphosphokinase: FH5T_08705; dihydroneopterin aldolase / 2-amino-4-hydroxy-6-hydroxymethyldihydropteridine diphosphokinase: FH5T_11295.
(9) From the product of step 7: 6-(Hydroxymethyl)-7,8-dihydropterin <=> Dihydropteroate. 6-(Hydroxymethyl)-7,8-dihydropterin + 4-Aminobenzoate <=> Dihydropteroate + H2O (R03066, EC 2.5.1.15). Catalysed by dihydropteroate synthase: FH5T_21030.
(10) From the product of step 8: 6-Hydroxymethyl-7,8-dihydropterin diphosphate <=> Dihydropteroate. 6-Hydroxymethyl-7,8-dihydropterin diphosphate + 4-Aminobenzoate <=> Diphosphate + Dihydropteroate (R03067, EC 2.5.1.15). Catalysed by dihydropteroate synthase: FH5T_21030.
(11) Dihydropteroate <=> Dihydrofolate. ATP + Dihydropteroate + L-Glutamate <=> ADP + Orthophosphate + Dihydrofolate (R02237, EC 6.3.2.12, 6.3.2.17). Catalysed by dihydrofolate synthase / folylpolyglutamate synthase: FH5T_03150.
(12) Dihydrofolate <=> Tetrahydrofolate. Tetrahydrofolate + NAD+ <=> Dihydrofolate + NADH + H+ (R00936, EC 1.5.1.3). Catalysed by dihydrofolate reductase: FH5T_04800. Alternatively: Tetrahydrofolate + NADP+ <=> Dihydrofolate + NADPH + H+ (R00939, EC 1.5.1.3). Catalysed by dihydrofolate reductase: FH5T_04800.

## Pentose phosphate pathway (Pentose phosphate cycle) (module M00004, complete in this genome)
(1) beta-D-Glucose 6-phosphate <=> D-Glucono-1,5-lactone 6-phosphate. beta-D-Glucose 6-phosphate + NADP+ <=> D-Glucono-1,5-lactone 6-phosphate + NADPH + H+ (R02736, EC 1.1.1.363, 1.1.1.49). Catalysed by glucose-6-phosphate 1-dehydrogenase: FH5T_14035. Alternatively: beta-D-Glucose 6-phosphate + NAD+ <=> D-Glucono-1,5-lactone 6-phosphate + NADH + H+ (R10907, EC 1.1.1.363). Catalysed by glucose-6-phosphate 1-dehydrogenase: FH5T_14035.
(2) D-Glucono-1,5-lactone 6-phosphate <=> 6-Phospho-D-gluconate. D-Glucono-1,5-lactone 6-phosphate + H2O <=> 6-Phospho-D-gluconate (R02035, EC 3.1.1.31). Catalysed by 6-phosphogluconolactonase: FH5T_14030; 6-phosphogluconolactonase: FH5T_01445.
(3) 6-Phospho-D-gluconate <=> D-Ribulose 5-phosphate. 6-Phospho-D-gluconate + NADP+ <=> D-Ribulose 5-phosphate + CO2 + NADPH + H+ (R01528, EC 1.1.1.44). Catalysed by 6-phosphogluconate dehydrogenase: FH5T_18270. Alternatively: 6-Phospho-D-gluconate + NAD+ <=> D-Ribulose 5-phosphate + CO2 + NADH + H+ (R10221, EC 1.1.1.343). Catalysed by 6-phosphogluconate dehydrogenase: FH5T_18270.
(4) D-Ribulose 5-phosphate <=> D-Xylulose 5-phosphate (R01529, EC 5.1.3.1). Catalysed by ribulose-phosphate 3-epimerase: FH5T_13820.
(5) From the product of step 3: D-Ribulose 5-phosphate <=> D-Ribose 5-phosphate. D-Ribose 5-phosphate <=> D-Ribulose 5-phosphate (R01056, EC 5.3.1.6). Catalysed by ribose 5-phosphate isomerase B: FH5T_07855.
(6) D-Ribose 5-phosphate + D-Xylulose 5-phosphate <=> Sedoheptulose 7-phosphate + D-Glyceraldehyde 3-phosphate. Sedoheptulose 7-phosphate + D-Glyceraldehyde 3-phosphate <=> D-Ribose 5-phosphate + D-Xylulose 5-phosphate (R01641, EC 2.2.1.1). Catalysed by transketolase: FH5T_12620.
(7) Sedoheptulose 7-phosphate + D-Glyceraldehyde 3-phosphate <=> D-Erythrose 4-phosphate + D-Fructose 6-phosphate (R08575, EC 2.2.1.2). Catalysed by transaldolase: FH5T_00235.
(8) D-Erythrose 4-phosphate + D-Xylulose 5-phosphate <=> D-Fructose 6-phosphate + D-Glyceraldehyde 3-phosphate. D-Fructose 6-phosphate + D-Glyceraldehyde 3-phosphate <=> D-Erythrose 4-phosphate + D-Xylulose 5-phosphate (R01067, EC 2.2.1.1). Catalysed by transketolase: FH5T_12620.
(9) D-Fructose 6-phosphate <=> alpha-D-Glucose 6-phosphate. alpha-D-Glucose 6-phosphate <=> D-Fructose 6-phosphate (R13199, EC 5.3.1.9). Catalysed by glucose-6-phosphate isomerase: pgi (FH5T_11635).
(10) alpha-D-Glucose 6-phosphate <=> beta-D-Glucose 6-phosphate (R02739, EC 5.1.3.15, 5.3.1.9). Catalysed by glucose-6-phosphate 1-epimerase: FH5T_20090; glucose-6-phosphate isomerase: pgi.

## Valine/isoleucine biosynthesis, pyruvate => valine / 2-oxobutanoate => isoleucine (module M00019, complete in this genome)
(1) Pyruvate <=> (S)-2-Acetolactate. (S)-2-Acetolactate + CO2 <=> 2 Pyruvate (R00226, EC 2.2.1.6). Catalysed by acetolactate synthase I/II/III large subunit: FH5T_10880, FH5T_17225; acetolactate synthase I/III small subunit: FH5T_17220.
(2) (S)-2-Acetolactate <=> 3-Hydroxy-3-methyl-2-oxobutanoic acid (R05071, EC 1.1.1.86). Catalysed by ketol-acid reductoisomerase: FH5T_20730.
(3) 3-Hydroxy-3-methyl-2-oxobutanoic acid => (R)-2,3-Dihydroxy-3-methylbutanoate. (R)-2,3-Dihydroxy-3-methylbutanoate + NADP+ <=> 3-Hydroxy-3-methyl-2-oxobutanoic acid + NADPH + H+ (R04440, EC 1.1.1.86). Catalysed by ketol-acid reductoisomerase: FH5T_20730.
Alternative to steps 2-3: (S)-2-Acetolactate => (R)-2,3-Dihydroxy-3-methylbutanoate. (R)-2,3-Dihydroxy-3-methylbutanoate + NADP+ <=> (S)-2-Acetolactate + NADPH + H+ (R04439, EC 1.1.1.86). Catalysed by ketol-acid reductoisomerase: FH5T_20730.
(4) (R)-2,3-Dihydroxy-3-methylbutanoate <=> 3-Methyl-2-oxobutanoic acid. (R)-2,3-Dihydroxy-3-methylbutanoate <=> 3-Methyl-2-oxobutanoic acid + H2O (R04441, EC 4.2.1.9). Catalysed by dihydroxy-acid dehydratase: FH5T_17230.
(5) 3-Methyl-2-oxobutanoic acid <=> L-Valine. L-Valine + 2-Oxoglutarate <=> 3-Methyl-2-oxobutanoic acid + L-Glutamate (R01214, EC 2.6.1.42). Catalysed by branched-chain amino acid aminotransferase: FH5T_07995, FH5T_22000.
(6) New starting compound: 2-Oxobutanoate <=> (S)-2-Aceto-2-hydroxybutanoate. Pyruvate + 2-Oxobutanoate <=> (S)-2-Aceto-2-hydroxybutanoate + CO2 (R08648, EC 2.2.1.6). Catalysed by acetolactate synthase I/II/III large subunit: FH5T_10880, FH5T_17225; acetolactate synthase I/III small subunit: FH5T_17220.
(7) (S)-2-Aceto-2-hydroxybutanoate <=> (R)-3-Hydroxy-3-methyl-2-oxopentanoate (R05069, EC 1.1.1.86). Catalysed by ketol-acid reductoisomerase: FH5T_20730.
(8) (R)-3-Hydroxy-3-methyl-2-oxopentanoate => (R)-2,3-Dihydroxy-3-methylpentanoate. (R)-2,3-Dihydroxy-3-methylpentanoate + NADP+ <=> (R)-3-Hydroxy-3-methyl-2-oxopentanoate + NADPH + H+ (R05068, EC 1.1.1.86). Catalysed by ketol-acid reductoisomerase: FH5T_20730.
(9) (R)-2,3-Dihydroxy-3-methylpentanoate <=> (S)-3-Methyl-2-oxopentanoic acid. (R)-2,3-Dihydroxy-3-methylpentanoate <=> (S)-3-Methyl-2-oxopentanoic acid + H2O (R05070, EC 4.2.1.9). Catalysed by dihydroxy-acid dehydratase: FH5T_17230.
(10) (S)-3-Methyl-2-oxopentanoic acid <=> L-Isoleucine. L-Isoleucine + 2-Oxoglutarate <=> (S)-3-Methyl-2-oxopentanoic acid + L-Glutamate (R02199, EC 2.6.1.42). Catalysed by branched-chain amino acid aminotransferase: FH5T_07995, FH5T_22000.

## Glycolysis (Embden-Meyerhof pathway), glucose => pyruvate (module M00001, complete in this genome)
(1) alpha-D-Glucose <=> alpha-D-Glucose 6-phosphate. ATP + alpha-D-Glucose <=> ADP + alpha-D-Glucose 6-phosphate (R01786, EC 2.7.1.1, 2.7.1.2). Catalysed by hexokinase: FH5T_05565; glucokinase: FH5T_07210. Alternatively: Polyphosphate + alpha-D-Glucose <=> Polyphosphate + alpha-D-Glucose 6-phosphate (R02189, EC 2.7.1.63). Catalysed by polyphosphate glucokinase: FH5T_17955.
(2) alpha-D-Glucose 6-phosphate <=> D-Fructose 6-phosphate. Reaction R13199 (pgi), as in step 9 of module M00004.
(3) D-Fructose 6-phosphate <=> D-Fructose 1,6-bisphosphate. ATP + D-Fructose 6-phosphate <=> ADP + D-Fructose 1,6-bisphosphate (R00756, EC 2.7.1.11). Catalysed by 6-phosphofructokinase 1: FH5T_06180; ATP-dependent phosphofructokinase / diphosphate-dependent phosphofructokinase: FH5T_12440.
(4) D-Fructose 1,6-bisphosphate <=> Glycerone phosphate + D-Glyceraldehyde 3-phosphate (R01068, EC 4.1.2.13). Catalysed by fructose-bisphosphate aldolase, class II: FH5T_07445, FH5T_07455.
(5) Glycerone phosphate <=> D-Glyceraldehyde 3-phosphate. D-Glyceraldehyde 3-phosphate <=> Glycerone phosphate (R01015, EC 5.3.1.1). Catalysed by triosephosphate isomerase (TIM): FH5T_21045.
(6) D-Glyceraldehyde 3-phosphate <=> 3-Phospho-D-glyceroyl phosphate. D-Glyceraldehyde 3-phosphate + Orthophosphate + NAD+ <=> 3-Phospho-D-glyceroyl phosphate + NADH + H+ (R01061, EC 1.2.1.12). Catalysed by glyceraldehyde 3-phosphate dehydrogenase (phosphorylating): FH5T_04305.
(7) 3-Phospho-D-glyceroyl phosphate <=> 3-Phospho-D-glycerate. ATP + 3-Phospho-D-glycerate <=> ADP + 3-Phospho-D-glyceroyl phosphate (R01512, EC 2.7.2.3). Catalysed by phosphoglycerate kinase: pgk (FH5T_08775).
(8) 3-Phospho-D-glycerate <=> 2-Phospho-D-glycerate. 2-Phospho-D-glycerate <=> 3-Phospho-D-glycerate (R01518, EC 5.4.2.11, 5.4.2.12). Catalysed by 2,3-bisphosphoglycerate-independent phosphoglycerate mutase: FH5T_09395; 2,3-bisphosphoglycerate-dependent phosphoglycerate mutase: FH5T_14520; 2,3-bisphosphoglycerate-independent phosphoglycerate mutase: FH5T_13805.
(9) 2-Phospho-D-glycerate <=> Phosphoenolpyruvate. 2-Phospho-D-glycerate <=> Phosphoenolpyruvate + H2O (R00658, EC 4.2.1.11). Catalysed by enolase 1/2/3: eno (FH5T_17425).
(10) Phosphoenolpyruvate <=> Pyruvate. ATP + Pyruvate <=> ADP + Phosphoenolpyruvate (R00200, EC 2.7.1.40). Catalysed by pyruvate kinase: FH5T_21285.

## Heme biosynthesis, plants and bacteria, glutamate => heme (module M00121, complete in this genome)
(1) L-Glutamate <=> L-Glutamyl-tRNA(Glu). tRNA(Glu) + L-Glutamate + ATP <=> L-Glutamyl-tRNA(Glu) + Diphosphate + AMP (R05578, EC 6.1.1.17). Catalysed by glutamyl-tRNA synthetase: FH5T_08750.
(2) L-Glutamyl-tRNA(Glu) <=> (S)-4-Amino-5-oxopentanoate. L-Glutamyl-tRNA(Glu) + NADPH + H+ <=> (S)-4-Amino-5-oxopentanoate + tRNA(Glu) + NADP+ (R04109, EC 1.2.1.70). Catalysed by glutamyl-tRNA reductase: FH5T_12760.
(3) (S)-4-Amino-5-oxopentanoate <=> 5-Aminolevulinate. 5-Aminolevulinate <=> (S)-4-Amino-5-oxopentanoate (R02272, EC 5.4.3.8). Catalysed by glutamate-1-semialdehyde 2,1-aminomutase: FH5T_01680, FH5T_12745.
(4) 5-Aminolevulinate <=> Porphobilinogen. 2 5-Aminolevulinate <=> Porphobilinogen + 2 H2O (R00036, EC 4.2.1.24). Catalysed by porphobilinogen synthase: FH5T_12750.
(5) Porphobilinogen <=> Hydroxymethylbilane. 4 Porphobilinogen + H2O <=> Hydroxymethylbilane + 4 Ammonia (R00084, EC 2.5.1.61). Catalysed by hydroxymethylbilane synthase: FH5T_12755.
(6) Hydroxymethylbilane <=> Uroporphyrinogen III. Hydroxymethylbilane <=> Uroporphyrinogen III + H2O (R03165, EC 4.2.1.75). Catalysed by uroporphyrinogen-III synthase: FH5T_06510.
(7) Uroporphyrinogen III <=> Coproporphyrinogen III. Uroporphyrinogen III <=> Coproporphyrinogen III + 4 CO2 (R03197, EC 4.1.1.37). Catalysed by uroporphyrinogen decarboxylase: FH5T_12740.
(8) Coproporphyrinogen III <=> Protoporphyrinogen IX. Coproporphyrinogen III + 2 S-Adenosyl-L-methionine <=> Protoporphyrinogen IX + 2 CO2 + 2 L-Methionine + 2 5'-Deoxyadenosine (R06895, EC 1.3.98.3). Catalysed by oxygen-independent coproporphyrinogen III oxidase: FH5T_07940.
(9) Protoporphyrinogen IX <=> Protoporphyrin. Protoporphyrinogen IX + 3 Oxygen <=> Protoporphyrin + 3 Hydrogen peroxide (R03222, EC 1.3.3.4). Catalysed by protoporphyrinogen/coproporphyrinogen III oxidase: FH5T_07935. Alternatively: Protoporphyrinogen IX + 3 Quinone <=> Protoporphyrin + 3 Hydroquinone (R09489, EC 1.3.5.3). Catalysed by menaquinone-dependent protoporphyrinogen oxidase: FH5T_04930.
(10) Protoporphyrin <=> Heme. Protoporphyrin + Fe2+ <=> Heme + 2 H+ (R00310, EC 4.98.1.1). Catalysed by protoporphyrin/coproporphyrin ferrochelatase: FH5T_07930.

## Histidine biosynthesis, PRPP => histidine (module M00026, complete in this genome)
(1) 5-Phospho-alpha-D-ribose 1-diphosphate <=> 1-(5-Phospho-D-ribosyl)-ATP. 1-(5-Phospho-D-ribosyl)-ATP + Diphosphate <=> ATP + 5-Phospho-alpha-D-ribose 1-diphosphate (R01071, EC 2.4.2.17). Catalysed by ATP phosphoribosyltransferase: FH5T_17025.
(2) 1-(5-Phospho-D-ribosyl)-ATP <=> Phosphoribosyl-AMP. 1-(5-Phospho-D-ribosyl)-ATP + H2O <=> Phosphoribosyl-AMP + Diphosphate (R04035, EC 3.6.1.31). Catalysed by phosphoribosyl-AMP cyclohydrolase / phosphoribosyl-ATP pyrophosphohydrolase: FH5T_10005.
(3) Phosphoribosyl-AMP <=> 5-(5-Phospho-D-ribosylaminoformimino)-1-(5-phosphoribosyl)-imidazole-4-carboxamide. Phosphoribosyl-AMP + H2O <=> 5-(5-Phospho-D-ribosylaminoformimino)-1-(5-phosphoribosyl)-imidazole-4-carboxamide (R04037, EC 3.5.4.19). Catalysed by phosphoribosyl-AMP cyclohydrolase / phosphoribosyl-ATP pyrophosphohydrolase: FH5T_10005.
(4) 5-(5-Phospho-D-ribosylaminoformimino)-1-(5-phosphoribosyl)-imidazole-4-carboxamide <=> N-(5'-Phospho-D-1'-ribulosylformimino)-5-amino-1-(5''-phospho-D-ribosyl)-4-imidazolecarboxamide (R04640, EC 5.3.1.16). Catalysed by phosphoribosylformimino-5-aminoimidazole carboxamide ribotide isomerase: FH5T_10015.
(5) N-(5'-Phospho-D-1'-ribulosylformimino)-5-amino-1-(5''-phospho-D-ribosyl)-4-imidazolecarboxamide <=> D-erythro-1-(Imidazol-4-yl)glycerol 3-phosphate. N-(5'-Phospho-D-1'-ribulosylformimino)-5-amino-1-(5''-phospho-D-ribosyl)-4-imidazolecarboxamide + L-Glutamine <=> D-erythro-1-(Imidazol-4-yl)glycerol 3-phosphate + 1-(5'-Phosphoribosyl)-5-amino-4-imidazolecarboxamide + L-Glutamate (R04558, EC 4.3.2.10). Catalysed by imidazole glycerol-phosphate synthase subunit HisF: FH5T_10010; imidazole glycerol-phosphate synthase subunit HisH: hisH (FH5T_16990).
(6) D-erythro-1-(Imidazol-4-yl)glycerol 3-phosphate <=> 3-(Imidazol-4-yl)-2-oxopropyl phosphate. D-erythro-1-(Imidazol-4-yl)glycerol 3-phosphate <=> 3-(Imidazol-4-yl)-2-oxopropyl phosphate + H2O (R03457, EC 4.2.1.19). Catalysed by imidazoleglycerol-phosphate dehydratase / histidinol-phosphatase: FH5T_17005.
(7) 3-(Imidazol-4-yl)-2-oxopropyl phosphate <=> L-Histidinol phosphate. L-Histidinol phosphate + 2-Oxoglutarate <=> 3-(Imidazol-4-yl)-2-oxopropyl phosphate + L-Glutamate (R03243, EC 2.6.1.9). Catalysed by histidinol-phosphate aminotransferase: FH5T_17010.
